Pyrimidine synthesis in Escherichia coli EC1849
Subsystem of AGORA2 Escherichia coli EC1849, a genome-scale metabolic model of Escherichia coli EC1849, version 2.01. It holds 23 reactions and 22 genes.

reaction | equation | compartment | EC | gene rule | PMID
CBPS: Carbamoyl-Phosphate Synthase (Glutamine-Hydrolysing) | 2 ATP + L-glutamine + Water + Bicarbonate -> 2 ADP + Carbamoyl phosphate + L-glutamate + 2 proton + hydrogenphosphate | cytosol | 6.3.5.5 | 1005544.3.17_4.peg or 1005544.3.18_1.peg | -
ASPCT: aspartate carbamoyltransferase | L-aspartate + Carbamoyl phosphate -> N-Carbamoyl-L-aspartate + proton + hydrogenphosphate | cytosol | 2.1.3.2 | 1005544.3.5161_5.peg | -
DHORTS: Dihydroorotase | (S)-dihydroorotate + Water <-> N-Carbamoyl-L-aspartate + proton | cytosol | 3.5.2.3 | 1005544.3.1380_6.peg | -
CTPS2: CTP Synthase (Glutamine) | ATP + L-glutamine + Water + UTP -> ADP + CTP + L-glutamate + 2 proton + hydrogenphosphate | cytosol | 6.3.4.2 | 1005544.3.3496_19.peg | -
DHORD2: dihydoorotic acid dehydrogenase (quinone8) | (S)-dihydroorotate + Ubiquinone-8 -> Orotate + Ubiquinol-8 | cytosol | 1.3.5.2 | 1005544.3.1054_12.peg | -
OROTPT: Orotidine-5-phosphate pyrophosphate phosphoribosyltransferase | Orotate + 5-Phospho-alpha-D-ribose 1-diphosphate -> Orotidine 5-phosphate + Diphosphate | cytosol | 2.4.2.10 | 1005544.3.4466_13.peg | -
OMPDC: Orotidine-5-Phosphate Decarboxylase | proton + Orotidine 5-phosphate -> Carbon dioxide + UMP | cytosol | 4.1.1.23 | 1005544.3.1736_14.peg | -
DHORD5: dihydroorotic acid (menaquinone-8) | (S)-dihydroorotate + Menaquinone 8 -> Menaquinol 8 + Orotate | cytosol | 1.3.5.2 | 1005544.3.1054_12.peg | -
URIK1: Uridine Kinase (ATP:Uridine) | ATP + Uridine -> ADP + proton + UMP | cytosol | 2.7.1.213, 2.7.1.48 | BD85_RS12585 or WP_001295424.1 or (WP_000808390.1 or BD85_RS08545) | -
URIK10: cytidine kinase (dCTP:Cytidine) | Cytidine + dCTP -> CMP + dCDP + proton | cytosol | 2.7.1.48 | BD85_RS12585 or (BD85_RS08545 or WP_000808390.1) | -
URIK11: cytidine kinase (dUTP:Cytidine) | Cytidine + dUTP -> CMP + dUDP + proton | cytosol | 2.7.1.48 | BD85_RS12585 or (WP_000808390.1 or BD85_RS08545) | -
URIK12: cytidine kinase (dATP:Cytidine) | Cytidine + dATP -> CMP + dADP + proton | cytosol | 2.7.1.48 | BD85_RS12585 or (WP_000808390.1 or BD85_RS08545) | -
URIK13: cytidine kinase (dGTP:Cytidine) | Cytidine + dGTP -> CMP + dGDP + proton | cytosol | 2.7.1.48 | BD85_RS12585 or (BD85_RS08545 or WP_000808390.1) | -
URIK14: cytidine kinase (dTTP:Cytidine) | Cytidine + dTTP -> CMP + dTDP + proton | cytosol | 2.7.1.48 | BD85_RS12585 or (BD85_RS08545 or WP_000808390.1) | -
URIK2: uridine kinase (GTP:Uridine) | GTP + Uridine -> GDP + proton + UMP | cytosol | 2.7.1.48 | BD85_RS12585 or WP_001295424.1 or (BD85_RS08545 or WP_000808390.1) | -
URIK3: uridine kinase (ITP:Uridine) | ITP(3-) + Uridine -> proton + IDP(3-) + UMP | cytosol | 2.7.1.48 | BD85_RS12585 or WP_001295424.1 or (WP_000808390.1 or BD85_RS08545) | -
URIK4: uridine kinase (UTP:Uridine) | Uridine + UTP -> proton + UDP + UMP | cytosol | 2.7.1.48 | BD85_RS12585 or (WP_000808390.1 or BD85_RS08545) | -
URIK5: uridine kinase (dCTP:Uridine) | dCTP + Uridine -> dCDP + proton + UMP | cytosol | 2.7.1.48 | BD85_RS12585 or (WP_000808390.1 or BD85_RS08545) | -
URIK6: uridine kinase (dUTP:Uridine) | dUTP + Uridine -> dUDP + proton + UMP | cytosol | 2.7.1.48 | BD85_RS12585 or (WP_000808390.1 or BD85_RS08545) | -
URIK7: uridine kinase (dATP:Uridine) | dATP + Uridine -> dADP + proton + UMP | cytosol | 2.7.1.48 | BD85_RS12585 or (WP_000808390.1 or BD85_RS08545) | -
URIK8: uridine kinase (dGTP:Uridine) | dGTP + Uridine -> dGDP + proton + UMP | cytosol | 2.7.1.48 | BD85_RS12585 or (BD85_RS08545 or WP_000808390.1) | -
URIK9: uridine kinase (dTTP:Uridine) | dTTP + Uridine -> dTDP + proton + UMP | cytosol | 2.7.1.48 | BD85_RS12585 or (WP_000808390.1 or BD85_RS08545) | -
YUMPS: yUMP synthetase | alpha-D-Ribose 5-phosphate + uracil <-> Water + Pseudouridine 5-phosphate | cytosol | 4.2.1.70 | (BD85_RS06755 and BD85_RS11005) or (BD85_RS11635 and (BD85_RS18495 or WP_000846342.1) and BD85_RS24630 and (WP_000079092.1 or BD85_RS09435) and BD85_RS17870 and BD85_RS16825) | -